AGORA2 Lactococcus lactis subsp cremoris MG1363: Nucleotide interconversion
Organism: Lactococcus lactis subsp cremoris MG1363
56 reactions and 26 genes.
Reactions are grouped by the subsystem they have in other AGORA2 strains.

reaction | equation | compartment | EC | gene rule | PMID
2,3-Cyclic UMP 3-nucleotidohydrolase | 2,3-cyclic UMP(1-) + Water → 3-UMP(2-) + proton | cytoplasm | 3.1.4.16 | LLMG_RS01640 or LLMG_RS07460 | -
2,3-Cyclic CMP 3-nucleotidohydrolase | 2,3-Cyclic CMP + Water → 3-cmp + proton | cytoplasm | 3.1.4.16 | LLMG_RS01640 or LLMG_RS07460 | -
2,3-Cyclic AMP 3-nucleotidohydrolase | 2,3-Cyclic AMP + Water → 3-AMP(2-) + proton | cytoplasm | 3.1.4.16 | LLMG_RS07460 or LLMG_RS01640 | -
2,3-Cyclic GMP 3-nucleotidohydrolase | 2,3-Cyclic GMP + Water → 3-GMP + proton | cytoplasm | 3.1.4.16 | LLMG_RS01640 or LLMG_RS07460 | -
Adenylate Kinase | AMP + ATP ⇌ 2 ADP | cytoplasm | 2.7.4.3 | 416870.9.2403_17.peg | -
adenylate kinase (dTTP) | AMP + dTTP ⇌ ADP + dTDP | cytoplasm | - | 416870.9.2403_17.peg | -
adenylate kinase (Inorganic triphosphate) | AMP + triphosphate(5-) ⇌ ADP + Diphosphate | cytoplasm | 2.7.4.3 | LLMG_RS11835 | -
Adentylate Kinase (GTP) | AMP + GTP ⇌ ADP + GDP | cytoplasm | 2.7.4.10, 2.7.4.4 | 416870.9.2403_17.peg | -
Adenylate Cyclase | ATP → 3,5-cyclic AMP(1-) + Diphosphate | cytoplasm | 4.6.1.1 | LLMG_RS01950 or LLMG_RS01950 | -
ADPribose Diphosphatase | ADPribose + Water → AMP + 2 proton + alpha-D-Ribose 5-phosphate | cytoplasm | 3.6.1.13 | LLMG_RS10355 | -
3, 5-Bisphosphate Nucleotidase | Water + adenosine 3,5-bismonophosphate(4-) → AMP + hydrogenphosphate | cytoplasm | 3.1.3.7, 3.1.3.97 | - | -
CTP Synthase (NH3) | ATP + Ammonium + UTP → ADP + CTP + 2 proton + hydrogenphosphate | cytoplasm | 6.3.4.2 | LLMG_RS02375 | -
adenylate kinase (CTP) | AMP + CTP ⇌ ADP + CDP | cytoplasm | - | 416870.9.2403_17.peg | -
Cytidylate Kinase (CMP) | ATP + CMP ⇌ ADP + CDP | cytoplasm | 2.7.4.14, 2.7.4.25 | LLMG_RS03780 | -
Ribonucleoside-Diphosphate Reductase (CDP) | CDP + Reduced thioredoxin → dCDP + Water + Oxidized thioredoxin | cytoplasm | 1.17.4.1 | LLMG_RS07755 and LLMG_RS07760 and LLMG_RS07765 | -
adenylate kinase (dCTP) | AMP + dCTP ⇌ ADP + dCDP | cytoplasm | - | 416870.9.2403_17.peg | -
Cytidylate Kinase (dCMP) | ATP + dCMP ⇌ ADP + dCDP | cytoplasm | 2.7.4.13, 2.7.4.14, 2.7.4.25 | LLMG_RS03780 | -
ribonucleoside-triphosphate reductase (CTP) | CTP + Reduced thioredoxin → dCTP + Water + Oxidized thioredoxin | cytoplasm | 1.17.4.2 | LLMG_RS01465 | -
ATPcytidine 5-Phosphotransferase | ATP + Cytidine → ADP + CMP + proton | cytoplasm | 2.7.1.213, 2.7.1.48 | LLMG_RS03940 | -
cytidine kinase (GTP) | Cytidine + GTP → CMP + GDP + proton | cytoplasm | 2.7.1.213, 2.7.1.48 | LLMG_RS03940 | -
ITPcytidine 5-phosphotransferase | Cytidine + ITP(3-) → CMP + proton + IDP(3-) | cytoplasm | 2.7.4.14 | LLMG_RS03780 | -
UTPcytidine 5-phosphotransferase | Cytidine + UTP → CMP + proton + UDP | cytoplasm | 2.7.1.48 | LLMG_RS03940 | -
Deoxyuridine Kinase (ATP:Deoxyuridine) | ATP + Deoxyuridine → ADP + dUMP + proton | cytoplasm | 2.7.1.145, 2.7.1.21 | LLMG_RS02890 | -
Thymidylate Synthase | dUMP + 5,10-Methylenetetrahydrofolate → 7,8-Dihydrofolate + dTMP | cytoplasm | 2.1.1.45 | 416870.9.982_20.peg | -
DTMP Kinase | ATP + dTMP → ADP + dTDP | cytoplasm | 2.7.4.12, 2.7.4.13, 2.7.4.9 | LLMG_RS02125 | -
Deoxyuridine Phosphorylase | Deoxyuridine + hydrogenphosphate ⇌ 2-Deoxy-D-ribose 1-phosphate + uracil | cytoplasm | 2.4.2.1, 2.4.2.2, 2.4.2.3, 2.4.2.4 | LLMG_RS08050 or LLMG_RS05380 | -
5-Nucleotidase (AMP) | AMP + Water → Adenosine + hydrogenphosphate | cytoplasm | 3.1.3.5 | LLMG_RS07460 | -
Purine-Nucleoside Phosphorylase (Adenosine) | Adenosine + hydrogenphosphate ⇌ Adenine + alpha-D-Ribose 1-phosphate | cytoplasm | 2.4.2.1 | LLMG_RS08050 | -
Purine-Nucleoside Phosphorylase (Xanthosine) | hydrogenphosphate + xanthosine ⇌ alpha-D-Ribose 1-phosphate + Xanthine | cytoplasm | 2.4.2.-, 2.4.2.1 | LLMG_RS08050 | -
Ribonucleoside-Diphosphate Reductase (ADP) | ADP + Reduced thioredoxin → dADP + Water + Oxidized thioredoxin | cytoplasm | 1.17.4.1 | LLMG_RS07765 and LLMG_RS07755 and LLMG_RS07760 | -
adenylate kinase (dATP) | AMP + dATP ⇌ ADP + dADP | cytoplasm | - | 416870.9.2403_17.peg | -
guanylate kinase (GMPdATP) | dATP + GMP ⇌ dADP + GDP | cytoplasm | 2.7.4.8 | LLMG_RS10780 | -
ATP:AMP Phosphotransferase Ec:2.7.4.11 | ATP + dAMP(2-) ⇌ ADP + dADP | cytoplasm | 2.7.4.11 | LLMG_RS11835 | -
Ribonucleoside-Diphosphate Reductase (GDP) | GDP + Reduced thioredoxin → dGDP + Water + Oxidized thioredoxin | cytoplasm | 1.17.4.1 | LLMG_RS07765 and LLMG_RS07755 and LLMG_RS07760 | -
adenylate kinase (dGTP) | AMP + dGTP ⇌ ADP + dGDP | cytoplasm | - | 416870.9.2403_17.peg | -
Deoxyguanylate Kinase (dGMP:ATP) | ATP + dGMP ⇌ ADP + dGDP | cytoplasm | 2.7.4.12, 2.7.4.13, 2.7.4.8 | LLMG_RS10780 | -
Ribonucleoside-Diphosphate Reductase (UDP) | Reduced thioredoxin + UDP → dUDP + Water + Oxidized thioredoxin | cytoplasm | 1.17.4.1 | LLMG_RS07760 and LLMG_RS07755 and LLMG_RS07765 | -
adenylate kinase (dUTP) | AMP + dUTP ⇌ ADP + dUDP | cytoplasm | - | 416870.9.2403_17.peg | -
ribonucleoside-triphosphate reductase (ATP) | ATP + Reduced thioredoxin → dATP + Water + Oxidized thioredoxin | cytoplasm | 1.17.4.2 | LLMG_RS01465 | -
ribonucleoside-triphosphate reductase (GTP) | GTP + Reduced thioredoxin → dGTP + Water + Oxidized thioredoxin | cytoplasm | 1.17.4.2 | LLMG_RS01465 | -
ribonucleoside-triphosphate reductase (UTP) | Reduced thioredoxin + UTP → dUTP + Water + Oxidized thioredoxin | cytoplasm | 1.17.4.2 | LLMG_RS01465 | -
Thymidine Kinase (ATP:Thymidine) | ATP + Thymidine → ADP + dTMP + proton | cytoplasm | 2.7.1.145, 2.7.1.21 | LLMG_RS02890 | -
UMP Kinase | ATP + UMP ⇌ ADP + UDP | cytoplasm | 2.7.4.14, 2.7.4.22, 2.7.4.4 | - | -
Uridine triphosphate:AMP phosphotransferase | AMP + UTP ⇌ ADP + UDP | cytoplasm | 2.7.4.10 | 416870.9.2403_17.peg | -
Adenylosuccinate Synthase | L-aspartate + GTP + IMP → N6-(1,2-Dicarboxyethyl)-AMP + GDP + 2 proton + hydrogenphosphate | cytoplasm | 6.3.4.4 | 416870.9.2250.peg | -
Deoxyadenosine Deaminase | 2-deoxyadenosine + Water + proton → Deoxyinosine + Ammonium | cytoplasm | 3.5.4.4 | LLMG_RS01565 | -
Deoxyadenosine Kinase | ATP + 2-deoxyadenosine → ADP + dAMP(2-) + proton | cytoplasm | 2.7.1.145, 2.7.1.74, 2.7.1.76 | (LLMG_RS06755 or LLMG_RS02445) and (LLMG_RS02445 or LLMG_RS06755) | -
5-Nucleotidase (dAMP) | dAMP(2-) + Water → 2-deoxyadenosine + hydrogenphosphate | cytoplasm | 3.1.3.5, 3.1.3.89 | LLMG_RS07460 | -
Guanylate Kinase (GMP:ATP) | ATP + GMP ⇌ ADP + GDP | cytoplasm | 2.7.4.8 | LLMG_RS10780 | -
GMP Reductase | GMP + 2 proton + Nicotinamide adenine dinucleotide phosphate - reduced → IMP + Nicotinamide adenine dinucleotide phosphate + Ammonium | cytoplasm | 1.7.1.7 | 416870.9.1451.peg | -
IMP Dehydrogenase | Water + IMP + Nicotinamide adenine dinucleotide → proton + Nicotinamide adenine dinucleotide - reduced + Xanthosine 5-phosphate | cytoplasm | 1.1.1.205 | 416870.9.1033_19.peg | -
GMP Synthase | ATP + L-glutamine + Water + Xanthosine 5-phosphate → AMP + L-glutamate + GMP + 2 proton + Diphosphate | cytoplasm | 6.3.5.2 | 416870.9.231_17.peg | -
5-Nucleotidase (GMP) | GMP + Water → Guanosine + hydrogenphosphate | cytoplasm | 3.1.3.5 | LLMG_RS07460 | -
5-Nucleotidase (XMP) | Water + Xanthosine 5-phosphate → hydrogenphosphate + xanthosine | cytoplasm | 3.1.3.5 | LLMG_RS07460 | -
5-Nucleotidase (dGMP) | dGMP + Water → Deoxyguanosine + hydrogenphosphate | cytoplasm | 3.1.3.5, 3.1.3.89 | LLMG_RS07460 | -
ATP:Deoxyguanosine 5-Phosphotransferase | ATP + Deoxyguanosine → ADP + dGMP + proton | cytoplasm | 2.7.1.113 | (LLMG_RS06755 or LLMG_RS02445) and (LLMG_RS06755 or LLMG_RS02445) | -